A KEGG organism pathway
Organism: Streptococcus pyogenes SSI-1 (serotype M3) (Prokaryotes > Bacteria > Bacilli > Streptococcus) (part 3 of 3)
The steps and any description are KEGG's general ones. This genome's genes are matched to them by orthology.

[Further reactions]
  L-Serine <=> Dehydroalanine. L-Serine <=> Dehydroalanine + H2O (R00590, EC 4.3.1.17). Catalysed by L-serine dehydratase: SPs1837, SPs1838.
  L-Serine <=> 5,10-Methylenetetrahydromethanopterin. L-Serine + 5,6,7,8-Tetrahydromethanopterin <=> 5,10-Methylenetetrahydromethanopterin + Glycine + H2O (R09099, EC 2.1.2.1). Catalysed by glycine hydroxymethyltransferase: SPs1002.
  Hydroxyproline <=> L-1-Pyrroline-3-hydroxy-5-carboxylate. Hydroxyproline + NAD+ <=> L-1-Pyrroline-3-hydroxy-5-carboxylate + NADH + H+ (R03291, EC 1.5.1.2). Catalysed by pyrroline-5-carboxylate reductase: SPs0089.
  Hydroxyproline <=> L-1-Pyrroline-3-hydroxy-5-carboxylate. Hydroxyproline + NADP+ <=> L-1-Pyrroline-3-hydroxy-5-carboxylate + NADPH + H+ (R03293, EC 1.5.1.2). Catalysed by pyrroline-5-carboxylate reductase: SPs0089.
  alpha-D-Ribose 1-phosphate <=> D-Ribose 5-phosphate (R01057, EC 5.4.2.2, 5.4.2.7). Catalysed by phosphoglucomutase: SPs0704, SPs1064; phosphopentomutase: SPs1244.
  UMP <=> Uracil. UMP + Diphosphate <=> Uracil + 5-Phospho-alpha-D-ribose 1-diphosphate (R00966, EC 2.4.2.9). Catalysed by uracil phosphoribosyltransferase: SPs1573; pyrimidine operon attenuation protein / uracil phosphoribosyltransferase: SPs1296.
  UMP <=> Uridine. UTP + Uridine <=> UDP + UMP (R00967). Catalysed by uridine kinase: SPs0818.
  UMP <=> Uridine. GTP + Uridine <=> GDP + UMP (R00968, EC 2.7.1.48). Catalysed by uridine kinase: SPs0818.
  UMP <=> Uridine. ITP + Uridine <=> IDP + UMP (R00970). Catalysed by uridine kinase: SPs0818.
  UMP <=> Uridine. dGTP + Uridine <=> dGDP + UMP (R01880). Catalysed by uridine kinase: SPs0818.
  UMP <=> Uridine. dTTP + Uridine <=> dTDP + UMP (R02097). Catalysed by uridine kinase: SPs0818.
  UMP <=> Uridine. dCTP + Uridine <=> dCDP + UMP (R02327). Catalysed by uridine kinase: SPs0818.
  UMP <=> Uridine. dUTP + Uridine <=> dUDP + UMP (R02332). Catalysed by uridine kinase: SPs0818.
  Riboflavin <=> FMN. FMN + H2O <=> Riboflavin + Orthophosphate (R00548, EC 3.1.3.2). Catalysed by acid phosphatase (class B): SPs0973.
  Thiamin diphosphate <=> Thiamin monophosphate. Thiamin diphosphate + H2O <=> Thiamin monophosphate + Orthophosphate (R00615, EC 3.6.1.-). Catalysed by ribosome biogenesis GTPase / thiamine phosphate phosphatase: SPs0196.
  Thiamin diphosphate <=> Thiamin triphosphate. Thiamin diphosphate + ADP <=> Thiamin triphosphate + AMP (R11319, EC 2.7.4.3). Catalysed by adenylate kinase: SPs0063.
  Inositol 1-phosphate <=> myo-Inositol. Inositol 1-phosphate + H2O <=> myo-Inositol + Orthophosphate (R01185, EC 3.1.3.25). Catalysed by myo-inositol-1(or 4)-monophosphatase: SPs1083.
  UDP-N-acetylmuramoyl-L-alanyl-gamma-D-glutamyl-meso-2,6-diaminopimelate <=> UDP-N-acetylmuramoyl-L-alanyl-D-glutamyl-6-carboxy-L-lysyl-D-alanyl-D-alanine. ATP + UDP-N-acetylmuramoyl-L-alanyl-gamma-D-glutamyl-meso-2,6-diaminopimelate + D-Alanyl-D-alanine <=> ADP + Orthophosphate + UDP-N-acetylmuramoyl-L-alanyl-D-glutamyl-6-carboxy-L-lysyl-D-alanyl-D-alanine (R04617, EC 6.3.2.10). Catalysed by UDP-N-acetylmuramoyl-tripeptide--D-alanyl-D-alanine ligase: SPs0781.
  UDP-N-acetylmuramoyl-L-alanyl-D-glutamyl-6-carboxy-L-lysyl-D-alanyl-D-alanine <=> Undecaprenyl-diphospho-N-acetylmuramoyl-L-alanyl-D-glutamyl-meso-2,6-diaminopimeloyl-D-alanyl-D-alanine. UDP-N-acetylmuramoyl-L-alanyl-D-glutamyl-6-carboxy-L-lysyl-D-alanyl-D-alanine + di-trans,poly-cis-Undecaprenyl phosphate <=> UMP + Undecaprenyl-diphospho-N-acetylmuramoyl-L-alanyl-D-glutamyl-meso-2,6-diaminopimeloyl-D-alanyl-D-alanine (R05630, EC 2.7.8.13). Catalysed by phospho-N-acetylmuramoyl-pentapeptide-transferase: SPs0462.
  Undecaprenyl-diphospho-N-acetylmuramoyl-L-alanyl-D-glutamyl-meso-2,6-diaminopimeloyl-D-alanyl-D-alanine <=> Undecaprenyl-diphospho-N-acetylmuramoyl-(N-acetylglucosamine)-L-alanyl-D-glutamyl-meso-2,6-diaminopimeloyl-D-alanyl-D-alanine. Undecaprenyl-diphospho-N-acetylmuramoyl-L-alanyl-D-glutamyl-meso-2,6-diaminopimeloyl-D-alanyl-D-alanine + UDP-N-acetyl-alpha-D-glucosamine <=> Undecaprenyl-diphospho-N-acetylmuramoyl-(N-acetylglucosamine)-L-alanyl-D-glutamyl-meso-2,6-diaminopimeloyl-D-alanyl-D-alanine + UDP (R05032, EC 2.4.1.227). Catalysed by UDP-N-acetylglucosamine--N-acetylmuramyl-(pentapeptide) pyrophosphoryl-undecaprenol N-acetylglucosamine transferase: SPs0687.
  Sucrose <=> D-Glucose + D-Fructose. Sucrose + H2O <=> D-Fructose + D-Glucose (R00801, EC 3.2.1.26). Catalysed by beta-fructofuranosidase: SPs0297.
  alpha,alpha'-Trehalose 6-phosphate <=> D-Glucose. H2O + alpha,alpha'-Trehalose 6-phosphate <=> D-Glucose + D-Glucose 6-phosphate (R00837, EC 3.2.1.93). Catalysed by trehalose-6-phosphate hydrolase: SPs1782.
  Cellobiose <=> D-Glucose. Cellobiose + H2O <=> 2 D-Glucose (R00306, EC 3.2.1.21). Catalysed by beta-glucosidase: SPs0568.
  Cellodextrin <=> Cellobiose. Cellodextrin + (n-2) H2O <=> (n-2) D-Glucose + Cellobiose (R02887, EC 3.2.1.21). Catalysed by beta-glucosidase: SPs0568.
  beta-D-Glucoside <=> D-Glucose. beta-D-Glucoside + H2O <=> D-Glucose + ROH (R03527, EC 3.2.1.21). Catalysed by beta-glucosidase: SPs0568.
  (Indol-3-yl)acetamide <=> Indole-3-acetate. (Indol-3-yl)acetamide + H2O <=> Indole-3-acetate + Ammonia (R03096, EC 3.5.1.4). Catalysed by amidase: SPs1235.
  Nicotinate D-ribonucleotide <=> Nicotinate. Nicotinate D-ribonucleotide + Diphosphate + ADP + Orthophosphate <=> Nicotinate + 5-Phospho-alpha-D-ribose 1-diphosphate + ATP + H2O + H+ (R01724, EC 6.3.4.21). Catalysed by nicotinate phosphoribosyltransferase: SPs0469.
  Nicotinate D-ribonucleoside <=> Nicotinate. Nicotinate D-ribonucleoside + Orthophosphate <=> Nicotinate + alpha-D-Ribose 1-phosphate + H+ (R02295, EC 2.4.2.1). Catalysed by purine-nucleoside phosphorylase: SPs1242; purine-nucleoside phosphorylase: SPs1241.
  NAD+ <=> Nicotinamide. NAD+ + H2O <=> Nicotinamide + ADP-ribose (R00102, EC 3.2.2.5). Catalysed by NAD+ glycohydrolase: SPs0130.
  NAD+ <=> NADP+. ATP + NAD+ <=> ADP + NADP+ (R00104, EC 2.7.1.23). Catalysed by NAD+ kinase: SPs0986.
  dGDP <=> dGTP. dGTP + Pyruvate <=> dGDP + Phosphoenolpyruvate (R01858, EC 2.7.1.40). Catalysed by pyruvate kinase: SPs1111.
  dGDP <=> dGMP. ATP + dGMP <=> ADP + dGDP (R02090, EC 2.7.4.8). Catalysed by guanylate kinase: SPs0487.
  dCDP <=> dCMP. ATP + dCMP <=> ADP + dCDP (R01665, EC 2.7.4.25). Catalysed by CMP/dCMP kinase: SPs1317.
  L-Alanine <=> D-Alanine (R00401, EC 5.1.1.1). Catalysed by alanine racemase: SPs0304.
  2,3-Dihydroxytoluene <=> 2-Hydroxy-6-keto-2,4-heptadienoate. 2,3-Dihydroxytoluene + Oxygen <=> 2-Hydroxy-6-keto-2,4-heptadienoate (R04089, EC 1.13.11.2). Catalysed by catechol 2,3-dioxygenase: SPs1786.
  L-Citrulline <=> L-Arginine. L-Arginine + H2O <=> L-Citrulline + Ammonia (R00552, EC 3.5.3.6). Catalysed by arginine deiminase: SPs0666.
  4-Guanidinobutanamide <=> 4-Guanidinobutanoate. 4-Guanidinobutanamide + H2O <=> 4-Guanidinobutanoate + Ammonia (R03180, EC 3.5.1.4). Catalysed by amidase: SPs1235.
  Pyridoxamine phosphate <=> Pyridoxamine. ATP + Pyridoxamine <=> ADP + Pyridoxamine phosphate (R02493, EC 2.7.1.35). Catalysed by pyridoxine kinase: SPs0228, SPs1049.
  O-Phospho-L-serine <=> L-Cysteine. O-Phospho-L-serine + Hydrogen sulfide <=> L-Cysteine + Orthophosphate (R07274, EC 2.5.1.47). Catalysed by cysteine synthase: SPs0499.
  Thymidine <=> dTMP. ATP + Thymidine <=> ADP + dTMP (R01567, EC 2.7.1.21). Catalysed by thymidine kinase: SPs0997.
  Biotin <=> Biotinyl-5'-AMP. ATP + Biotin <=> Diphosphate + Biotinyl-5'-AMP (R01074, EC 6.3.4.15). Catalysed by BirA family transcriptional regulator, biotin operon repressor / biotin---[acetyl-CoA-carboxylase] ligase: SPs0824.
  Biotinyl-5'-AMP <=> Holo-[carboxylase]. Biotinyl-5'-AMP + Apo-[carboxylase] <=> AMP + Holo-[carboxylase] (R05145, EC 6.3.4.15). Catalysed by BirA family transcriptional regulator, biotin operon repressor / biotin---[acetyl-CoA-carboxylase] ligase: SPs0824.
  HCO3- <=> CO2. HCO3- + H+ <=> CO2 + H2O (R10092, EC 4.2.1.1). Catalysed by carbonic anhydrase: SPs0175.
  Maltose <=> D-Glucose. Amylose + n D-Glucose <=> n Maltose (R05196, EC 2.4.1.25). Catalysed by 4-alpha-glucanotransferase: SPs0873.
  Tetrahydrobiopterin <=> 7,8-Dihydrobiopterin. Tetrahydrobiopterin + NADP+ <=> 7,8-Dihydrobiopterin + NADPH + H+ (R11765, EC 1.5.1.3). Catalysed by dihydrofolate reductase: SPs1251.
  Naringenin <=> Naringenin 7-O-beta-D-glucoside. Naringenin 7-O-beta-D-glucoside + H2O <=> Naringenin + beta-D-Glucose (R13081, EC 3.2.1.21). Catalysed by beta-glucosidase: SPs0568.
  N-Acetylneuraminate <=> N-Acetyl-D-mannosamine. N-Acetylneuraminate <=> N-Acetyl-D-mannosamine + Pyruvate (R01811, EC 4.1.3.3). Catalysed by N-acetylneuraminate lyase: SPs0190.
  (S)-4-Hydroxymandelonitrile <=> Dhurrin. Dhurrin + H2O <=> (S)-4-Hydroxymandelonitrile + beta-D-Glucose (R10035, EC 3.2.1.21). Catalysed by beta-glucosidase: SPs0568.
  (GalNAc)2 (GlcA)1 (S)2 <=> DWA-2. G12336 + H2O <=> DWA-2 + N-Acetylgalactosamine 4-sulfate (R07825, EC 3.2.1.35). Catalysed by hyaluronoglucosaminidase: SPs0567, SPs0648.
  Propanoate <=> Propanoyl phosphate. ATP + Propanoate <=> ADP + Propanoyl phosphate (R01353, EC 2.7.2.1). Catalysed by acetate kinase: SPs0087.
  D-Galactosamine 6-phosphate <=> D-Tagatose 6-phosphate. D-Galactosamine 6-phosphate + H2O <=> D-Tagatose 6-phosphate + Ammonia (R08365, EC 3.5.99.-). Catalysed by D-galactosamine 6-phosphate deaminase/isomerase: SPs1387.
  D-Tagatose 6-phosphate <=> D-Tagatose 1,6-bisphosphate. D-Tagatose 6-phosphate + ATP <=> D-Tagatose 1,6-bisphosphate + ADP (R03236, EC 2.7.1.11, 2.7.1.144). Catalysed by 6-phosphofructokinase 1: SPs1112; tagatose 6-phosphate kinase: SPs1655.
  D-Tagatose 1,6-bisphosphate <=> D-Glyceraldehyde 3-phosphate. D-Tagatose 1,6-bisphosphate <=> Glycerone phosphate + D-Glyceraldehyde 3-phosphate (R01069, EC 4.1.2.40). Catalysed by tagatose 1,6-diphosphate aldolase: SPs0385, SPs1654.
  D-Tagatose 6-phosphate <=> D-Tagatose 1,6-bisphosphate. CTP + D-Tagatose 6-phosphate <=> CDP + D-Tagatose 1,6-bisphosphate (R03237, EC 2.7.1.11). Catalysed by 6-phosphofructokinase 1: SPs1112.
  D-Tagatose 6-phosphate <=> D-Tagatose 1,6-bisphosphate. UTP + D-Tagatose 6-phosphate <=> UDP + D-Tagatose 1,6-bisphosphate (R03238, EC 2.7.1.11). Catalysed by 6-phosphofructokinase 1: SPs1112.
  D-Tagatose 6-phosphate <=> D-Tagatose 1,6-bisphosphate. ITP + D-Tagatose 6-phosphate <=> IDP + D-Tagatose 1,6-bisphosphate (R03239, EC 2.7.1.11). Catalysed by 6-phosphofructokinase 1: SPs1112.
  myo-Inositol 4-phosphate <=> myo-Inositol. myo-Inositol 4-phosphate + H2O <=> myo-Inositol + Orthophosphate (R01186, EC 3.1.3.25). Catalysed by myo-inositol-1(or 4)-monophosphatase: SPs1083.
  Glycerone <=> Glycerol. Glycerol + NAD+ <=> Glycerone + NADH + H+ (R01034, EC 1.1.1.6). Catalysed by glycerol dehydrogenase: SPs1745.
  3,4-Dihydroxymandelaldehyde <=> 3,4-Dihydroxyphenylethyleneglycol. 3,4-Dihydroxyphenylethyleneglycol + NAD+ <=> 3,4-Dihydroxymandelaldehyde + NADH + H+ (R04880, EC 1.1.1.1). Catalysed by acetaldehyde dehydrogenase / alcohol dehydrogenase: SPs0037; alcohol dehydrogenase, propanol-preferring: SPs0038.
  3'-Phosphoadenylyl sulfate <=> Adenylyl sulfate. 3'-Phosphoadenylyl sulfate + H2O <=> Adenylyl sulfate + Orthophosphate (R00508, EC 3.1.3.7). Catalysed by bifunctional oligoribonuclease and PAP phosphatase NrnA: SPs1385.
  Lactose <=> alpha-D-Glucose + D-Galactose. Lactose + H2O <=> alpha-D-Glucose + D-Galactose (R01678, EC 3.2.1.23). Catalysed by beta-galactosidase: SPs0576.
  Lactose <=> Lactose 6'-phosphate. Protein N(pi)-phospho-L-histidine + Lactose <=> Protein histidine + Lactose 6'-phosphate (R04393, EC 2.7.1.207). Catalysed by lactose PTS system EIIA component: SPs1653; lactose PTS system EIICB component: SPs1652.
  Lactose 6'-phosphate <=> D-Galactose 6-phosphate. Lactose 6'-phosphate + H2O <=> beta-D-Glucose + D-Galactose 6-phosphate (R03256, EC 3.2.1.85). Catalysed by 6-phospho-beta-galactosidase: SPs1651.
  D-Galactose 6-phosphate <=> D-Tagatose 6-phosphate (R03240, EC 5.3.1.26). Catalysed by galactose-6-phosphate isomerase: SPs0382, SPs0383, SPs1656, SPs1657.
  Raffinose <=> Melibiose. Raffinose + H2O <=> Melibiose + D-Fructose (R02410, EC 3.2.1.26). Catalysed by beta-fructofuranosidase: SPs0297.
  Stachyose <=> D-Gal alpha 1->6D-Gal alpha 1->6D-Glucose. Stachyose + H2O <=> D-Gal alpha 1->6D-Gal alpha 1->6D-Glucose + D-Fructose (R03635, EC 3.2.1.26). Catalysed by beta-fructofuranosidase: SPs0297.
  sn-Glycerol 3-phosphate <=> Glycerone phosphate. sn-Glycerol 3-phosphate + NAD+ <=> Glycerone phosphate + NADH + H+ (R00842, EC 1.1.1.94). Catalysed by glycerol-3-phosphate dehydrogenase (NAD(P)+): SPs0167.
  sn-Glycerol 3-phosphate <=> Glycerone phosphate. sn-Glycerol 3-phosphate + NADP+ <=> Glycerone phosphate + NADPH + H+ (R00844, EC 1.1.1.94). Catalysed by glycerol-3-phosphate dehydrogenase (NAD(P)+): SPs0167.
  sn-Glycerol 3-phosphate <=> Glycerone phosphate. sn-Glycerol 3-phosphate + Oxygen <=> Glycerone phosphate + Hydrogen peroxide (R00846, EC 1.1.3.21). Catalysed by alpha-glycerophosphate oxidase: SPs0399.
  sn-Glycerol 3-phosphate <=> Glycerol. ATP + Glycerol <=> ADP + sn-Glycerol 3-phosphate (R00847, EC 2.7.1.30). Catalysed by glycerol kinase: SPs0398.
  sn-Glycerol 3-phosphate <=> 1-Acyl-sn-glycerol 3-phosphate. Acyl phosphate + sn-Glycerol 3-phosphate <=> 1-Acyl-sn-glycerol 3-phosphate + Orthophosphate (R12241, EC 2.3.1.275). Catalysed by acyl phosphate:glycerol-3-phosphate acyltransferase: SPs1230.
  1,2-Diacyl-sn-glycerol <=> Phosphatidate. ATP + 1,2-Diacyl-sn-glycerol <=> ADP + Phosphatidate (R02240, EC 2.7.1.107). Catalysed by diacylglycerol kinase (ATP): SPs1362.
  Diglucosyldiacylglycerol <=> Glycerophosphoglycoglycerolipid. Phosphatidylglycerol + Diglucosyldiacylglycerol <=> 1,2-Diacyl-sn-glycerol + Glycerophosphoglycoglycerolipid (R05081, EC 2.7.8.20). Catalysed by lipoteichoic acid synthase: SPs1313.
  1,2-Diacyl-sn-glycerol <=> 1,2-Diacyl-3-alpha-D-glucosyl-sn-glycerol. UDP-glucose + 1,2-Diacyl-sn-glycerol <=> UDP + 1,2-Diacyl-3-alpha-D-glucosyl-sn-glycerol (R10850, EC 2.4.1.337). Catalysed by 1,2-diacylglycerol 3-alpha-glucosyltransferase: SPs1489.
  1,2-Diacyl-3-alpha-D-glucosyl-sn-glycerol <=> alpha-Kojibiosyldiacylglycerol. UDP-glucose + 1,2-Diacyl-3-alpha-D-glucosyl-sn-glycerol <=> UDP + alpha-Kojibiosyldiacylglycerol (R05164, EC 2.4.1.208). Catalysed by 1,2-diacylglycerol-3-alpha-glucose alpha-1,2-glucosyltransferase: SPs1490.
  alpha-Kojibiosyldiacylglycerol <=> Glycerophosphoglycoglycerolipid. Phosphatidylglycerol + alpha-Kojibiosyldiacylglycerol <=> 1,2-Diacyl-sn-glycerol + Glycerophosphoglycoglycerolipid (R10849, EC 2.7.8.20). Catalysed by lipoteichoic acid synthase: SPs1313.
  N-Acetyl-D-glucosamine 6-phosphate <=> D-Glucosamine 6-phosphate. N-Acetyl-D-glucosamine 6-phosphate + H2O <=> D-Glucosamine 6-phosphate + Acetate (R02059, EC 3.5.1.25). Catalysed by N-acetylglucosamine-6-phosphate deacetylase: SPs0392.
  N-Acetyl-D-glucosamine 6-phosphate <=> N-Acetyl-D-mannosamine 6-phosphate (R02087, EC 5.1.3.9). Catalysed by N-acylglucosamine-6-phosphate 2-epimerase: SPs0184.
  CDP-diacylglycerol <=> Phosphatidylglycerophosphate. CDP-diacylglycerol + sn-Glycerol 3-phosphate <=> CMP + Phosphatidylglycerophosphate (R01801, EC 2.7.8.5). Catalysed by CDP-diacylglycerol---glycerol-3-phosphate 3-phosphatidyltransferase: SPs1843.
  Phosphatidylglycerophosphate <=> Phosphatidylglycerol. Phosphatidylglycerophosphate + H2O <=> Phosphatidylglycerol + Orthophosphate (R02029, EC 3.1.3.27). Catalysed by phosphatidylglycerophosphatase: SPs1637.
  Cardiolipin <=> Phosphatidylglycerol. 2 Phosphatidylglycerol <=> Cardiolipin + Glycerol (R07390, EC 2.7.8.-). Catalysed by cardiolipin synthase A/B: SPs1052.
  D-Glucose 6-phosphate <=> D-Glucose. ATP + D-Glucose <=> ADP + D-Glucose 6-phosphate (R00299, EC 2.7.1.2). Catalysed by glucokinase: SPs0682.
  D-Glucose 6-phosphate <=> D-Fructose 6-phosphate (R00771, EC 5.3.1.9). Catalysed by glucose-6-phosphate isomerase: SPs0162.
  Lactosylceramide <=> Glucosylceramide. Lactosylceramide + H2O <=> Glucosylceramide + D-Galactose (R03355, EC 3.2.1.23). Catalysed by beta-galactosidase: SPs0576.
  Cys-Gly <=> Glycine + L-Cysteine. Cys-Gly + H2O <=> L-Cysteine + Glycine (R00899, EC 3.4.11.2). Catalysed by aminopeptidase N: putative lysyl-aminopeptidase (SPs1075).
  Glutathione <=> R-S-Glutathione. RX + Glutathione <=> Halide + R-S-Glutathione (R03522, EC 2.5.1.18). Catalysed by glutathione S-transferase: SPs1221.
  R-S-Cysteinylglycine <=> S-Substituted L-cysteine. R-S-Cysteinylglycine + H2O <=> S-Substituted L-cysteine + Glycine (R04951, EC 3.4.11.2). Catalysed by aminopeptidase N: putative lysyl-aminopeptidase.
  Glutathione disulfide <=> Glutathione. 2 Glutathione + NADP+ <=> Glutathione disulfide + NADPH + H+ (R00115, EC 1.8.1.7). Catalysed by glutathione reductase (NADPH): SPs1308.
  Glutathione disulfide <=> Glutathione. Hydrogen peroxide + 2 Glutathione <=> Glutathione disulfide + 2 H2O (R00274, EC 1.11.1.9). Catalysed by glutathione peroxidase: SPs1427.
  4-Hydroxy-2-oxoglutarate <=> Glyoxylate. 4-Hydroxy-2-oxoglutarate <=> Pyruvate + Glyoxylate (R00470, EC 4.1.3.42). Catalysed by 2-dehydro-3-deoxyphosphogluconate aldolase / (4S)-4-hydroxy-2-oxoglutarate aldolase: SPs1405.
  L-Asparagine <=> L-Aspartate. ATP + L-Aspartate + Ammonia <=> AMP + Diphosphate + L-Asparagine (R00483, EC 6.3.1.1). Catalysed by aspartate--ammonia ligase: SPs0672.
  L-Asparagine <=> L-Aspartate. L-Asparagine + H2O <=> L-Aspartate + Ammonia (R00485, EC 3.5.1.1). Catalysed by L-asparaginase: SPs0318.
  ITP <=> IMP. ITP + H2O <=> IMP + Diphosphate (R00720, EC 3.6.1.66). Catalysed by XTP/dITP diphosphohydrolase: SPs1596.
  Ethanol <=> Acetaldehyde. Ethanol + NAD+ <=> Acetaldehyde + NADH + H+ (R00754, EC 1.1.1.1). Catalysed by acetaldehyde dehydrogenase / alcohol dehydrogenase: SPs0037; alcohol dehydrogenase, propanol-preferring: SPs0038.
  ADP-ribose <=> D-Ribose 5-phosphate. ADP-ribose + H2O <=> AMP + D-Ribose 5-phosphate (R01054, EC 3.6.1.13, 3.6.1.-). Catalysed by ADP-ribose diphosphatase: SPs1544.
  Butanal <=> Butanoyl-CoA. Butanal + CoA + NAD+ <=> Butanoyl-CoA + NADH + H+ (R01172, EC 1.2.1.10). Catalysed by acetaldehyde dehydrogenase / alcohol dehydrogenase: SPs0037.
  L-Asparagine <=> 2-Oxosuccinamate. L-Asparagine + 2-Oxo acid <=> 2-Oxosuccinamate + L-Amino acid (R01346, EC 2.6.1.14). Catalysed by asparagine---oxo-acid transaminase: SPs1395.
  Butanoic acid <=> Butanoyl-CoA. Butanoyl-CoA + Acetate <=> Butanoic acid + Acetyl-CoA (R01179, EC 2.8.3.8). Catalysed by acetate CoA/acetoacetate CoA-transferase alpha subunit: SPs0111, SPs0483; acetate CoA/acetoacetate CoA-transferase beta subunit: SPs0112, SPs0482.
  (R)-S-Lactoylglutathione <=> (R)-Lactate. (R)-S-Lactoylglutathione + H2O <=> Glutathione + (R)-Lactate (R01736, EC 3.1.2.6). Catalysed by hydroxyacylglutathione hydrolase: SPs1398.
  (S)-Lactaldehyde <=> Methylglyoxal. (S)-Lactaldehyde + NAD+ <=> Methylglyoxal + NADH + H+ (R10715, EC 1.1.1.6). Catalysed by glycerol dehydrogenase: SPs1745.
  Nicotinamide-beta-riboside <=> Nicotinamide. Nicotinamide-beta-riboside + Orthophosphate <=> Nicotinamide + alpha-D-Ribose 1-phosphate (R02294, EC 2.4.2.1). Catalysed by purine-nucleoside phosphorylase: SPs1242; purine-nucleoside phosphorylase: SPs1241.
  Nicotinamide D-ribonucleotide <=> NAD+. ATP + Nicotinamide D-ribonucleotide <=> Diphosphate + NAD+ (R00137, EC 2.7.7.18). Catalysed by nicotinate-nucleotide adenylyltransferase: SPs1634.
  Deoxycytidine <=> Deoxyuridine. Deoxycytidine + H2O <=> Deoxyuridine + Ammonia (R02485, EC 3.5.4.5). Catalysed by cytidine deaminase: SPs1069.
  Deoxyuridine <=> dUMP. ATP + Deoxyuridine <=> ADP + dUMP (R02099, EC 2.7.1.21). Catalysed by thymidine kinase: SPs0997.
  Deoxyuridine <=> Uracil. Deoxyuridine + Orthophosphate <=> Uracil + 2-Deoxy-D-ribose 1-phosphate (R02484, EC 2.4.2.3, 2.4.2.1). Catalysed by uridine phosphorylase: SPs0254; purine-nucleoside phosphorylase: SPs1242; purine-nucleoside phosphorylase: SPs1241.
  (R)-S-Lactoylglutathione <=> Methylglyoxal. (R)-S-Lactoylglutathione <=> Glutathione + Methylglyoxal (R02530, EC 4.4.1.5). Catalysed by lactoylglutathione lyase: SPs1494.
  beta-D-Fructose 6-phosphate <=> alpha-D-Glucose 6-phosphate. alpha-D-Glucose 6-phosphate <=> beta-D-Fructose 6-phosphate (R02740, EC 5.3.1.9). Catalysed by glucose-6-phosphate isomerase: SPs0162.
  2-Deoxy-D-ribose 1-phosphate <=> 2-Deoxy-D-ribose 5-phosphate (R02749, EC 5.4.2.7). Catalysed by phosphopentomutase: SPs1244.
  2-Deoxy-D-ribose 5-phosphate <=> D-Glyceraldehyde 3-phosphate. 2-Deoxy-D-ribose 5-phosphate <=> D-Glyceraldehyde 3-phosphate + Acetaldehyde (R01066, EC 4.1.2.4). Catalysed by deoxyribose-phosphate aldolase: SPs0256.
  3-Oxoacyl-[acyl-carrier protein] <=> (3R)-3-Hydroxyacyl-[acyl-carrier protein]. (3R)-3-Hydroxyacyl-[acyl-carrier protein] + NADP+ <=> 3-Oxoacyl-[acyl-carrier protein] + NADPH + H+ (R02767, EC 1.1.1.100). Catalysed by 3-oxoacyl-[acyl-carrier protein] reductase: SPs0343, SPs1548.
  (3R)-3-Hydroxyacyl-[acyl-carrier protein] <=> trans-2,3-Dehydroacyl-[acyl-carrier protein]. (3R)-3-Hydroxyacyl-[acyl-carrier protein] <=> trans-2,3-Dehydroacyl-[acyl-carrier protein] + H2O (R10208, EC 4.2.1.59). Catalysed by 3-hydroxyacyl-[acyl-carrier-protein] dehydratase: SPs0346.
  UDP-N-acetylmuramoyl-L-alanine <=> UDP-N-acetylmuramoyl-L-alanyl-D-glutamate. ATP + UDP-N-acetylmuramoyl-L-alanine + D-Glutamate <=> ADP + Orthophosphate + UDP-N-acetylmuramoyl-L-alanyl-D-glutamate (R02783, EC 6.3.2.9). Catalysed by UDP-N-acetylmuramoylalanine--D-glutamate ligase: SPs0686.
  UDP-N-acetylmuramoyl-L-alanyl-D-glutamate <=> UDP-N-acetylmuramoyl-L-alanyl-gamma-D-glutamyl-L-lysine. ATP + UDP-N-acetylmuramoyl-L-alanyl-D-glutamate + L-Lysine <=> ADP + Orthophosphate + UDP-N-acetylmuramoyl-L-alanyl-gamma-D-glutamyl-L-lysine (R02786, EC 6.3.2.7). Catalysed by UDP-N-acetylmuramoyl-L-alanyl-D-glutamate-L-lysine ligase: SPs1575.
  UDP-N-acetylmuramoyl-L-alanyl-gamma-D-glutamyl-L-lysine <=> UDPMurNAc(oyl-L-Ala-D-gamma-Glu-L-Lys-D-Ala-D-Ala). ATP + UDP-N-acetylmuramoyl-L-alanyl-gamma-D-glutamyl-L-lysine + D-Alanyl-D-alanine <=> ADP + Orthophosphate + UDPMurNAc(oyl-L-Ala-D-gamma-Glu-L-Lys-D-Ala-D-Ala) (R04573, EC 6.3.2.10). Catalysed by UDP-N-acetylmuramoyl-tripeptide--D-alanyl-D-alanine ligase: SPs0781.
  UDPMurNAc(oyl-L-Ala-D-gamma-Glu-L-Lys-D-Ala-D-Ala) <=> MurAc(oyl-L-Ala-D-gamma-Glu-L-Lys-D-Ala-D-Ala)-diphospho-undecaprenol. UDPMurNAc(oyl-L-Ala-D-gamma-Glu-L-Lys-D-Ala-D-Ala) + di-trans,poly-cis-Undecaprenyl phosphate <=> UMP + MurAc(oyl-L-Ala-D-gamma-Glu-L-Lys-D-Ala-D-Ala)-diphospho-undecaprenol (R05629, EC 2.7.8.13). Catalysed by phospho-N-acetylmuramoyl-pentapeptide-transferase: SPs0462.
  MurAc(oyl-L-Ala-D-gamma-Glu-L-Lys-D-Ala-D-Ala)-diphospho-undecaprenol <=> Undecaprenyl-diphospho-N-acetylmuramoyl-(N-acetylglucosamine)-L-alanyl-gamma-D-glutamyl-L-lysyl-D-alanyl-D-alanine. MurAc(oyl-L-Ala-D-gamma-Glu-L-Lys-D-Ala-D-Ala)-diphospho-undecaprenol + UDP-N-acetyl-alpha-D-glucosamine <=> Undecaprenyl-diphospho-N-acetylmuramoyl-(N-acetylglucosamine)-L-alanyl-gamma-D-glutamyl-L-lysyl-D-alanyl-D-alanine + UDP (R05662, EC 2.4.1.227). Catalysed by UDP-N-acetylglucosamine--N-acetylmuramyl-(pentapeptide) pyrophosphoryl-undecaprenol N-acetylglucosamine transferase: SPs0687.
  Undecaprenyl-diphospho-N-acetylmuramoyl-(N-acetylglucosamine)-L-alanyl-gamma-D-glutamyl-L-lysyl-D-alanyl-D-alanine <=> Undecaprenyl-diphospho-N-acetylmuramoyl-(N-acetylglucosamine)-L-alanyl-D-isoglutaminyl-L-lysyl-D-alanyl-D-alanine. ATP + Undecaprenyl-diphospho-N-acetylmuramoyl-(N-acetylglucosamine)-L-alanyl-gamma-D-glutamyl-L-lysyl-D-alanyl-D-alanine + Ammonia <=> ADP + Orthophosphate + Undecaprenyl-diphospho-N-acetylmuramoyl-(N-acetylglucosamine)-L-alanyl-D-isoglutaminyl-L-lysyl-D-alanyl-D-alanine (R05030, EC 6.3.5.13). Catalysed by lipid II isoglutaminyl synthase (glutamine-hydrolysing): SPs1186; lipid II isoglutaminyl synthase (glutamine-hydrolysing): SPs1185.
  Undecaprenyl-diphospho-N-acetylmuramoyl-(N-acetylglucosamine)-L-alanyl-gamma-D-glutamyl-L-lysyl-D-alanyl-D-alanine <=> Undecaprenyl-diphospho-N-acetylmuramoyl-(N-acetylglucosamine)-L-alanyl-gamma-D-glutamyl-L-lysyl-(L-alanyl)-D-alanyl-D-alanine. L-Alanyl-tRNA + Undecaprenyl-diphospho-N-acetylmuramoyl-(N-acetylglucosamine)-L-alanyl-gamma-D-glutamyl-L-lysyl-D-alanyl-D-alanine <=> tRNA(Ala) + Undecaprenyl-diphospho-N-acetylmuramoyl-(N-acetylglucosamine)-L-alanyl-gamma-D-glutamyl-L-lysyl-(L-alanyl)-D-alanyl-D-alanine (R08779, EC 2.3.2.10). Catalysed by serine/alanine adding enzyme: SPs1046, SPs1420.
  Undecaprenyl-diphospho-N-acetylmuramoyl-(N-acetylglucosamine)-L-alanyl-gamma-D-glutamyl-L-lysyl-(L-alanyl)-D-alanyl-D-alanine <=> Undecaprenyl-diphospho-N-acetylmuramoyl-(N-acetylglucosamine)-L-alanyl-gamma-D-glutamyl-L-lysyl-(L-alanyl-L-alanyl)-D-alanyl-D-alanine. L-Alanyl-tRNA + Undecaprenyl-diphospho-N-acetylmuramoyl-(N-acetylglucosamine)-L-alanyl-gamma-D-glutamyl-L-lysyl-(L-alanyl)-D-alanyl-D-alanine <=> tRNA(Ala) + Undecaprenyl-diphospho-N-acetylmuramoyl-(N-acetylglucosamine)-L-alanyl-gamma-D-glutamyl-L-lysyl-(L-alanyl-L-alanyl)-D-alanyl-D-alanine (R08780, EC 2.3.2.-). Catalysed by alanine adding enzyme: SPs1421.
  XTP <=> Xanthosine 5'-phosphate. XTP + H2O <=> Xanthosine 5'-phosphate + Diphosphate (R02720, EC 3.6.1.66). Catalysed by XTP/dITP diphosphohydrolase: SPs1596.
  Pantetheine <=> Pantetheine 4'-phosphate. ATP + Pantetheine <=> ADP + Pantetheine 4'-phosphate (R02971, EC 2.7.1.33). Catalysed by type I pantothenate kinase: SPs1071.
  3-Mercaptolactate <=> Mercaptopyruvate. 3-Mercaptolactate + NAD+ <=> Mercaptopyruvate + NADH + H+ (R03104, EC 1.1.1.27). Catalysed by L-lactate dehydrogenase: SPs1008.
  UDP-N-acetylmuramoyl-L-alanine <=> UDP-N-acetylmuramate. ATP + UDP-N-acetylmuramate + L-Alanine <=> ADP + Orthophosphate + UDP-N-acetylmuramoyl-L-alanine (R03193, EC 6.3.2.8). Catalysed by UDP-N-acetylmuramate--alanine ligase: SPs1607.
  Carbamate <=> Carbamoyl phosphate. ATP + Carbamate <=> ADP + Carbamoyl phosphate (R01395, EC 2.7.2.2, 6.3.5.5). Catalysed by carbamate kinase: SPs0671; carbamoyl-phosphate synthase large subunit: SPs1292; carbamoyl-phosphate synthase small subunit: SPs1293.
  L-Selenocysteine <=> L-Alanine + Hydrogen selenide. L-Selenocysteine + Reduced acceptor <=> Hydrogen selenide + L-Alanine + Acceptor (R03599, EC 4.4.1.16). Catalysed by cysteine desulfurase / selenocysteine lyase: SPs0216.
  Glutaminyl-tRNA <=> L-Glutamyl-tRNA(Gln). Glutaminyl-tRNA + L-Glutamate + Orthophosphate + ADP <=> L-Glutamyl-tRNA(Gln) + L-Glutamine + ATP + H2O (R03905, EC 6.3.5.7). Catalysed by aspartyl-tRNA(Asn)/glutamyl-tRNA(Gln) amidotransferase subunit A: SPs0326; aspartyl-tRNA(Asn)/glutamyl-tRNA(Gln) amidotransferase subunit B: SPs0327; aspartyl-tRNA(Asn)/glutamyl-tRNA(Gln) amidotransferase subunit C: SPs0325.
  L-Glutamyl-tRNA(Gln) <=> L-Glutamate. ATP + L-Glutamate + tRNA(Gln) <=> AMP + Diphosphate + L-Glutamyl-tRNA(Gln) (R03651, EC 6.1.1.24). Catalysed by nondiscriminating glutamyl-tRNA synthetase: SPs0177.
  L-Selenocystathionine <=> Selenohomocysteine. L-Selenocystathionine + H2O <=> Selenohomocysteine + Ammonia + Pyruvate (R04941, EC 4.4.1.13). Catalysed by cysteine-S-conjugate beta-lyase: SPs0136.
  L-Selenomethionine <=> Selenomethionyl-tRNA(Met). ATP + L-Selenomethionine + tRNA(Met) <=> AMP + Diphosphate + Selenomethionyl-tRNA(Met) (R04773, EC 6.1.1.10). Catalysed by methionyl-tRNA synthetase: SPs1557.
  trans-3-Chloroallyl aldehyde <=> trans-3-Chloro-2-propene-1-ol. trans-3-Chloro-2-propene-1-ol + NAD+ <=> trans-3-Chloroallyl aldehyde + NADH + H+ (R05233, EC 1.1.1.1). Catalysed by acetaldehyde dehydrogenase / alcohol dehydrogenase: SPs0037; alcohol dehydrogenase, propanol-preferring: SPs0038.
  cis-3-Chloroallyl aldehyde <=> cis-3-Chloro-2-propene-1-ol. cis-3-Chloro-2-propene-1-ol + NAD+ <=> cis-3-Chloroallyl aldehyde + NADH + H+ (R05234, EC 1.1.1.1). Catalysed by acetaldehyde dehydrogenase / alcohol dehydrogenase: SPs0037; alcohol dehydrogenase, propanol-preferring: SPs0038.
  4-Chlorocatechol <=> 5-Chloro-2-hydroxymuconic semialdehyde. 4-Chlorocatechol + Oxygen <=> 5-Chloro-2-hydroxymuconic semialdehyde (R05406, EC 1.13.11.2). Catalysed by catechol 2,3-dioxygenase: SPs1786.
  (R)-Lipoate <=> Lipoyl-AMP. ATP + (R)-Lipoate <=> Diphosphate + Lipoyl-AMP (R07770, EC 6.3.1.20). Catalysed by lipoate---protein ligase: SPs1054, SPs1187.
  N-Acetyl-D-galactosamine <=> N-Acetyl-D-galactosamine 6-phosphate. N-Acetyl-D-galactosamine + Protein N(pi)-phospho-L-histidine <=> N-Acetyl-D-galactosamine 6-phosphate + Protein histidine (R08366, EC 2.7.1.-). Catalysed by N-acetylgalactosamine PTS system EIIA component: SPs1409; N-acetylgalactosamine PTS system EIIB component: SPs1410; N-acetylgalactosamine PTS system EIIC component: SPs1411; N-acetylgalactosamine PTS system EIID component: SPs1412.
  D-Galactosamine <=> D-Galactosamine 6-phosphate. D-Galactosamine + Protein N(pi)-phospho-L-histidine <=> D-Galactosamine 6-phosphate + Protein histidine (R08367, EC 2.7.1.-). Catalysed by N-acetylgalactosamine PTS system EIIA component: SPs1409.
  scyllo-Inositol <=> 2,4,6/3,5-Pentahydroxycyclohexanone. scyllo-Inositol + NADP+ <=> 2,4,6/3,5-Pentahydroxycyclohexanone + NADPH + H+ (R09954, EC 1.1.1.-). Catalysed by scyllo-inositol 2-dehydrogenase (NADP+): SPs1547.
  Linamarin <=> Acetone cyanohydrin. Linamarin + H2O <=> Acetone cyanohydrin + beta-D-Glucose (R10040, EC 3.2.1.21). Catalysed by beta-glucosidase: SPs0568.
  Maltose 6'-phosphate <=> Maltose. Maltose 6'-phosphate + H2O <=> Maltose + Orthophosphate (R10486, EC 3.1.3.90). Catalysed by maltose 6'-phosphate phosphatase: SPs1707.
  Propan-2-ol <=> Acetone. Propan-2-ol + NAD+ <=> Acetone + NADH + H+ (R10703, EC 1.1.1.-). Catalysed by alcohol dehydrogenase: SPs0972.
  Propane-1,2-diol <=> Hydroxyacetone. Propane-1,2-diol + NAD+ <=> Hydroxyacetone + NADH + H+ (R10717, EC 1.1.1.6). Catalysed by glycerol dehydrogenase: SPs1745.
  (S)-2-Aminobutanoate <=> 2-Oxobutanoate. (S)-2-Aminobutanoate + 2-Oxoglutarate <=> 2-Oxobutanoate + L-Glutamate (R10991, EC 2.6.1.42). Catalysed by branched-chain amino acid aminotransferase: SPs1227.
  (R)-Lipoate <=> Enzyme N6-(lipoyl)lysine. ATP + (R)-Lipoate + [Lipoyl-carrier protein]-L-lysine <=> Protein N6-(lipoyl)lysine + AMP + Diphosphate (R11143, EC 6.3.1.20). Catalysed by lipoate---protein ligase: SPs1054, SPs1187.
  Acyl-[acyl-carrier protein] <=> Acyl phosphate. Acyl-[acyl-carrier protein] + Orthophosphate <=> Acyl phosphate + Acyl-carrier protein (R12240, EC 2.3.1.274). Catalysed by phosphate acyltransferase: SPs0018.
  (R)-Lipoate <=> Lipoylprotein. ATP + (R)-Lipoate + Glycine cleavage system H <=> Lipoylprotein + AMP + Diphosphate (R12433, EC 6.3.1.20). Catalysed by lipoate---protein ligase: SPs1054, SPs1187.
  Dihydrolipoate <=> Dihydrolipoyl-AMP. ATP + Dihydrolipoate <=> Dihydrolipoyl-AMP + Diphosphate (R12434). Catalysed by lipoate---protein ligase: SPs1054, SPs1187.
  Daidzin <=> Daidzein. Daidzin + H2O <=> Daidzein + beta-D-Glucose (R13051, EC 3.2.1.21). Catalysed by beta-glucosidase: SPs0568.
  Acyl-[acyl-carrier protein] + Malonyl-[acyl-carrier protein] <=> 3-Oxoacyl-[acyl-carrier protein] + CO2 + Acyl-carrier protein (R02768, EC 2.3.1.179). Catalysed by 3-oxoacyl-[acyl-carrier-protein] synthase II: SPs0344.

[Other genes on the map]
  SPs0116: hypothetical protein [K02107]
  SPs1360: putative proton-translocating ATPase, beta subunit [K02108]
  SPs1359: putative proton-translocating ATPase, beta subunit [K02109]
  SPs1361: putative H+ transporting ATP synthase chain C [K02110]
  SPs1357: putative proton-translocating ATPase, alpha subunit [K02111; EC 7.1.2.2, 7.2.2.1]
  SPs1355: putative proton-translocating ATPase, beta subunit [K02112; EC 7.1.2.2, 7.2.2.1]
  SPs1358: putative proton-translocating ATPase, delta subunit [K02113]
  SPs1354: putative proton-translocating ATPase, epsiron subunit [K02114]
  SPs1356: putative proton-translocating ATPase, gamma subunit [K02115]
  SPs0122: putative V-type Na+ -ATPase sununit A [K02117; EC 7.1.2.2, 7.2.2.1]
  SPs0123: putative V-type Na+ -ATPase subunit B [K02118]
  SPs0120: putative V-type Na+ -ATPase subunit C [K02119]
  SPs0124: putative V-type Na+ -ATPase subunit D [K02120]
  SPs0119: putative V-type Na+ -ATPase subunit E [K02121]
  SPs0121: putative V-type sodium ATP synthase, subunit G [K02122]
  SPs0117: putative V-type Na+ -ATPase subunit I [K02123]
  SPs0118: putative V-type Na+ -ATPase subunit K [K02124]
  SPs0798: putative N-acetylglucosamine-6-phosphate isomerase [K02564; EC 3.5.99.6]
  SPs0075: putative penicillin-binding protein 1b [K03693]
  SPs0472: putative penicillin-binding protein 1a [K05366; EC 2.4.99.28, 3.4.16.4]
  SPs0220: putative penicillin-binding protein (D-alanyl-D-alanine carboxypeptidase) [K07258; EC 3.4.16.4]
  SPs0956: putative D,D-carboxypeptidase, penicillin-binding protein [K07258; EC 3.4.16.4]
  SPs0331: putative D,D-carboxypeptidase [K07260; EC 3.4.17.14]
  SPs1756: putative penicillin-binding protein 2a [K12555; EC 2.4.99.28, 3.4.16.4]
  SPs0461: putative penicillin binding protein 2X [K12556]

Name of this pathway: Metabolic pathways - Streptococcus pyogenes SSI-1 (serotype M3)
KEGG pathway sps01100

[Modules complete in this genome]
  Cysteine biosynthesis, serine => cysteine (M00021)
  Shikimate pathway, phosphoenolpyruvate + erythrose-4P => chorismate (M00022)
  C10-C20 isoprenoid biosynthesis, bacteria (M00364)
  De novo purine biosynthesis, PRPP + glutamine => IMP (M00048)
  C1-unit interconversion, prokaryotes (M00140)
  Histidine degradation, histidine => N-formiminoglutamate => glutamate (M00045)
  Glycolysis, core module involving three-carbon compounds (M00002)
  PRPP biosynthesis, ribose-5P => PRPP (M00005)
  Glycolysis (Embden-Meyerhof pathway), glucose => pyruvate (M00001)
  Pentose phosphate pathway, non-oxidative phase, fructose-6P => ribose-5P (M00007)
  Proline biosynthesis, glutamate => proline (M00015)
  Coenzyme A biosynthesis, pantothenate => CoA (M00120)
  UDP-Glc biosynthesis, Glc => UDP-Glc (M00549)
  Ascorbate degradation, ascorbate => D-xylulose-5P (M00550)
  F-type ATPase, prokaryotes and chloroplasts (M00157)
  V/A-type ATPase, prokaryotes (M00159)
  Phosphate acetyltransferase-acetate kinase pathway, acetyl-CoA => acetate (M00579)
  Fatty acid biosynthesis, initiation (M00082)
  Fatty acid biosynthesis, elongation (M00083)
  Pyruvate oxidation, pyruvate => acetyl-CoA (M00307)
  dTDP-L-Rha biosynthesis, Glc-1P => dTDP-L-Rha (M00793)
  UDP-GlcNAc biosynthesis, prokaryotes, Fru-6P => UDP-GlcNAc (M00909)
  UDP-MurNAc biosynthesis, Fru-6P => UDP-MurNAc (M00995)

[Related pathways]
  Glycolysis / Gluconeogenesis; Citrate cycle (TCA cycle); Pentose phosphate pathway; Pentose and glucuronate interconversions; Fructose and mannose metabolism; Galactose metabolism; Ascorbate and aldarate metabolism; Fatty acid biosynthesis; Fatty acid degradation; Oxidative phosphorylation; Arginine biosynthesis; Purine metabolism; Pyrimidine metabolism; Alanine, aspartate and glutamate metabolism; Glycine, serine and threonine metabolism; Cysteine and methionine metabolism; Valine, leucine and isoleucine degradation; Valine, leucine and isoleucine biosynthesis; Lysine degradation; Arginine and proline metabolism; Carbapenem biosynthesis; Histidine metabolism; Tyrosine metabolism; Benzoate degradation; Tryptophan metabolism; Phenylalanine, tyrosine and tryptophan biosynthesis; Taurine and hypotaurine metabolism; Selenocompound metabolism; Cyanoamino acid metabolism; D-Amino acid metabolism; Glutathione metabolism; Starch and sucrose metabolism; Other glycan degradation; Amino sugar and nucleotide sugar metabolism; Streptomycin biosynthesis; Polyketide sugar unit biosynthesis; Acarbose and validamycin biosynthesis; O-Antigen nucleotide sugar biosynthesis; O-Antigen repeat unit biosynthesis; Exopolysaccharide biosynthesis; Peptidoglycan biosynthesis; Teichoic acid biosynthesis; Glycerolipid metabolism; Inositol phosphate metabolism; Glycerophospholipid metabolism; Pyruvate metabolism; Xylene degradation; Chloroalkane and chloroalkene degradation; Naphthalene degradation; Aminobenzoate degradation; Glyoxylate and dicarboxylate metabolism; Propanoate metabolism; Styrene degradation; Butanoate metabolism; One carbon pool by folate; Methane metabolism; Carbon fixation by Calvin cycle; Other carbon fixation pathways; Thiamine metabolism; Riboflavin metabolism; Vitamin B6 metabolism; Nicotinate and nicotinamide metabolism; Pantothenate and CoA biosynthesis; Biotin metabolism; Lipoic acid metabolism; Folate biosynthesis; Terpenoid backbone biosynthesis; Nitrogen metabolism; Sulfur metabolism; Degradation of flavonoids; Biosynthesis of various plant secondary metabolites
